Cardiolipin Biosynthesis CL(10:0/i-14:0/i-15:0/18:2(9Z,11Z)) (SMP0181268, PW182960)

Organism: Homo sapiens
Category: Metabolic

Reactions among these elements:
1. Dihydroxyacetone phosphate + NADH => Glycerol 3-phosphate + NAD; catalysed by Glycerol-3-phosphate dehydrogenase [NAD(+)], cytoplasmic (GPD1)
2. Decanoyl-CoA + Glycerol 3-phosphate => Coenzyme A + LysoPA(10:0/0:0); catalysed by Glycerol-3-phosphate acyltransferase (GPAM), glycerol-3-phosphate acyltransferase
3. LysoPA(10:0/0:0) + Isotetradecanoyl-CoA => Coenzyme A + PA(10:0/i-14:0); catalysed by 1-Acyl-sn-glycerol-3-phosphate acyltransferase epsilon

Proteins:
Glycerol-3-phosphate dehydrogenase [NAD(+)], cytoplasmic (GPD1, P21695); 1-Acyl-sn-glycerol-3-phosphate acyltransferase epsilon (AGPAT5, Q9NUQ2); Phosphatidate cytidylyltransferase 2 (CDS2, O95674); CDP-diacylglycerol--glycerol-3-phosphate 3-phosphatidyltransferase, mitochondrial (PGS1, Q32NB8); Phosphatidylglycerophosphatase and protein-tyrosine phosphatase 1 (PTPMT1, Q8WUK0); Cardiolipin synthase (CRLS1, Q9UJA2); Glycerol-3-phosphate acyltransferase

Genes in the diagram:
GPAM

Metabolites:
CDP-DG(i-15:0/18:2(9Z,11Z)); Coenzyme A; Cytidine monophosphate; Cytidine triphosphate; Decanoyl-CoA; Dihydroxyacetone phosphate; Glycerol 3-phosphate; Hydrogen Ion; Isotetradecanoyl-CoA; LysoPA(10:0/0:0); NAD; NADH; PA(10:0/i-14:0); PG(16:0/16:0); Phosphate; Pyrophosphate; Water

Description:
Cardiolipin (CL) is an important component of the inner mitochondrial membrane where it constitutes about 20% of the total lipid composition. It is essential for the optimal function of numerous enzymes that are involved in mitochondrial energy metabolism (Wikipedia). Cardiolipin biosynthesis occurs mainly in the mitochondria, but there also exists an alternative synthesis route for CDP-diacylglycerol that takes place in the endoplasmic reticulum. This second route may supplement this pathway. All membrane-localized enzymes are coloured dark green in the image. First, dihydroxyacetone phosphate (or glycerone phosphate) from glycolysis is used by the cytosolic enzyme glycerol-3-phosphate dehydrogenase [NAD(+)] to synthesize sn-glycerol 3-phosphate. Second, the mitochondrial outer membrane enzyme glycerol-3-phosphate acyltransferase esterifies an acyl-group to the sn-1 position of sn-glycerol 3-phosphate to form 1-acyl-sn-glycerol 3-phosphate (lysophosphatidic acid or LPA). Third, the enzyme 1-acyl-sn-glycerol-3-phosphate acyltransferase converts LPA into phosphatidic acid (PA or 1,2-diacyl-sn-glycerol 3-phosphate) by esterifying an acyl-group to the sn-2 position of the glycerol backbone. PA is then transferred to the inner mitochondrial membrane to continue cardiolipin synthesis. Fourth, magnesium-dependent phosphatidate cytidylyltransferase catalyzes the conversion of PA into CDP-diacylglycerol. Fifth, CDP-diacylglycerol--glycerol-3-phosphate 3-phosphatidyltransferase synthesizes phosphatidylglycerophosphate (PGP). Sixth, phosphatidylglycerophosphatase and protein-tyrosine phosphatase dephosphorylates PGP to form phosphatidylglycerol (PG). Last, cardiolipin synthase catalyzes the synthesis of cardiolipin by transferring a phosphatidyl group from a second CDP-diacylglycerol to PG. It requires a divalent metal cation cofactor.

References:
PMID 16678169, PMID 21173190, PMID 22409430, PMID 18238778, PMID 16460752, PMID 24549054, PMID 7772607, PMID 14702039, PMID 17974005